Spirodela_polyrhiza_SEED_model (dengxiao01/model_contorl): ophiobolin F biosynthesis
Organism: Spirodela polyrhiza
3 reactions and 2 genes.
The model file names no subsystems; reactions are grouped by the subsystem or pathway that their identifiers have in BiGG, VMH, KEGG or MetaCyc, so a group may be only a fragment of its pathway.

- Isopentenyldiphosphate + Geranylgeranyl diphosphate -> PPi + H+ + pendp in the stroma_0. geranylgeranyl diphosphate isopentenyl diphosphate transtransferase d0 (EC 2.5.1.81), encoded by Spipo18G0029700 or Spipo25G0002000.
- Isopentenyldiphosphate + Geranylgeranyl diphosphate -> PPi + H+ + pendp in the mitochondria_0. geranylgeranyl diphosphate isopentenyl diphosphate transtransferase m0 (EC 2.5.1.81), encoded by Spipo18G0029700 or Spipo25G0002000.
- Isopentenyldiphosphate + Geranylgeranyl diphosphate -> PPi + H+ + pendp in the endoplasmic_Reticulum_0. geranylgeranyl diphosphate isopentenyl diphosphate transtransferase r0 (EC 2.5.1.81), encoded by Spipo18G0029700 or Spipo25G0002000.

Genes: Spipo18G0029700, Spipo25G0002000